Transport, solvent extrusion in an organism or community that the file does not name
Subsystem of SRR9206445.asm1 (Gibbons-Lab/2021_microbiome_course_data), a genome-scale metabolic model of an organism or community that the file does not name. It holds 14 reactions and 8 genes.
The model file names no subsystems; reactions are grouped by the subsystem or pathway that their identifiers have in BiGG, VMH, KEGG or MetaCyc, so a group may be only a fragment of its pathway.

reaction | equation | compartment | EC | gene rule | PMID
APCt5: Ampicilin  transport out via proton antiport TtgABC system  cytoplasmexternal | Ampicillin [cytosol] + H+ [periplasm] -> Ampicillin [extracellular space] + H+ [cytosol] | several | - | k141_69_9 or (k141_36_8 and k141_36_9 and k141_68_84) | -
APCt6: Ampicilin  transport out via proton antiport TtgABC system  periplasmexternal | Ampicillin [periplasm] + H+ [periplasm] -> Ampicillin [extracellular space] + H+ [cytosol] | several | - | k141_69_9 or (k141_36_8 and k141_36_9 and k141_68_84) | -
CMt2ex: Chloramphenicol extrusion | Chloramphenicol [cytosol] + H+ [periplasm] -> Chloramphenicol [extracellular space] + H+ [cytosol] | several | - | k141_69_9 or (k141_36_8 and k141_36_9 and k141_68_84) | -
FALDep: Formaldehyde extrusion pump | Formaldehyde [cytosol] + H+ [periplasm] -> Formaldehyde [extracellular space] + H+ [cytosol] | several | - | k141_130_88 and k141_130_89 and k141_130_90 | -
FALDtpp2: Formaldehyde extrusion  pp | Formaldehyde [cytosol] + H+ [periplasm] -> Formaldehyde [periplasm] + H+ [cytosol] | several | - | k141_14_28 | -
INDOLEt5: Indole transport out via proton antiport  cytosolexternal | H+ [periplasm] + Indole [cytosol] -> H+ [cytosol] + Indole [extracellular space] | several | - | k141_69_9 or (k141_36_8 and k141_36_9 and k141_68_84) | -
INDOLEt6: Indole transport out via proton antiport  periplasmexternal | H+ [periplasm] + Indole [periplasm] -> H+ [cytosol] + Indole [extracellular space] | several | - | k141_69_9 or (k141_36_8 and k141_36_9 and k141_68_84) | -
MXYLt5: M xylene  transport out via proton antiport  cytosolexternal | H+ [periplasm] + M-Xylene [cytosol] -> H+ [cytosol] + M-Xylene [extracellular space] | several | - | k141_69_9 or (k141_36_8 and k141_36_9 and k141_68_84) | -
MXYLt6: M xylene transport out via proton antiport  periplasmexternal | H+ [periplasm] + M-Xylene [periplasm] -> H+ [cytosol] + M-Xylene [extracellular space] | several | - | k141_69_9 or (k141_36_8 and k141_36_9 and k141_68_84) | -
PXYLt5: P xylene  transport out via proton antiport  cytosolexternal | H+ [periplasm] + P-methyltoluene [cytosol] -> H+ [cytosol] + P-methyltoluene [extracellular space] | several | - | k141_69_9 or (k141_36_8 and k141_36_9 and k141_68_84) | -
PXYLt6: P xylene transport out via proton antiport  periplasmexternal | H+ [periplasm] + P-methyltoluene [periplasm] -> H+ [cytosol] + P-methyltoluene [extracellular space] | several | - | k141_69_9 or (k141_36_8 and k141_36_9 and k141_68_84) | -
TOLt5: Toluene  transport out via proton antiport  cytosolexternal | H+ [periplasm] + Toluene [cytosol] -> H+ [cytosol] + Toluene [extracellular space] | several | - | k141_69_9 or (k141_36_8 and k141_36_9 and k141_68_84) | -
TOLt6: Toluene transport out via proton antiport  periplasmexternal | H+ [periplasm] + Toluene [periplasm] -> H+ [cytosol] + Toluene [extracellular space] | several | - | k141_69_9 or (k141_36_8 and k141_36_9 and k141_68_84) | -
TTRCYCt5: Tetracycline transport via TtgABC  system | H+ [periplasm] + Tetracycline [cytosol] -> H+ [cytosol] + Tetracycline [extracellular space] | several | - | k141_69_9 or (k141_36_8 and k141_36_9 and k141_68_84) | -